RNA polymerase - Bdellovibrio bacteriovorus W
KEGG pathway bbw03020
Organism: Bdellovibrio bacteriovorus W (Prokaryotes > Bacteria > Bdellovibrionota > Bdellovibrio)
Genes are placed on KEGG's reference pathway by orthology. The organism may not use every step.
Class: Genetic Information Processing > Transcription

Genes:
* BDW_11000: DNA-directed RNA polymerase beta chain [K03043; EC 2.7.7.6]
* BDW_10995: DNA-directed RNA polymerase, beta' subunit [K03046; EC 2.7.7.6]
* BDW_10835: DNA-directed RNA polymerase subunit alpha [K03040; EC 2.7.7.6]
* BDW_05375: putative DNA-directed RNA polymerase, omega subunit [K03060; EC 2.7.7.6]
